KBase model GCF_000012985.1: Sulfur metabolism
Organism: Hahella chejuensis KCTC 2396
3 reactions and 3 genes.
The model file names no subsystems; reactions are grouped by the subsystem or pathway that their identifiers have in BiGG, VMH, KEGG or MetaCyc, so a group may be only a fragment of its pathway.

- APS + trdrd => AMP + H+ + Sulfite + trdox in the cytosol. AMP,sulfite:thioredoxin-disulfide oxidoreductase(adenosine-5'-phosphosulfate-forming) (EC 1.8.4.10), encoded by HCH_RS12030 and HCH_RS17925. KEGG R07176.
- 3 H2O + 3 NADP + H2S <=> 3 NADPH + 3 H+ + Sulfite in the cytosol. hydrogen-sulfide:NADP+ oxidoreductase (EC 1.8.1.2, 1.8.2.2), encoded by HCH_RS11490. KEGG R00858.
- 3-phosphoadenylylsulfate + trdrd => Adenosine 3-5-bisphosphate + H+ + Sulfite + trdox in the cytosol. adenosine 3',5'-bisphosphate,sulfite:oxidized-thioredoxin oxidoreductase (3'-phosphoadenosine-5'-phosphosulfate -forming) (EC 1.8.4.8), encoded by HCH_RS12030 and HCH_RS17925. KEGG R02021.

Genes: HCH_RS12030, HCH_RS17925, HCH_RS11490